Glyoxylate and dicarboxylate metabolism - Alteromonas stellipolaris LMG 21861
KEGG pathway asq00630
Organism: Alteromonas stellipolaris LMG 21861 (Prokaryotes > Bacteria > other Gammaproteobacteria > Alteromonas)
Projected from a reference pathway through KEGG orthologs, so not all of it need apply to this organism.
Class: Metabolism > Carbohydrate metabolism

Glyoxylate cycle (module M00012, complete in this genome):
1) Acetyl-CoA + Oxaloacetate <=> Citrate. Citrate + CoA <=> Acetyl-CoA + H2O + Oxaloacetate (R00351, EC 2.3.3.1, 2.3.3.5). Catalysed by citrate synthase: gltA (AVL57_11630); 2-methylcitrate synthase: AVL57_16815.
2) Citrate <=> cis-Aconitate. Citrate <=> cis-Aconitate + H2O (R01325, EC 4.2.1.3). Catalysed by aconitate hydratase 2 / 2-methylisocitrate dehydratase: AVL57_04855, AVL57_04865; aconitate hydratase A / 2-methylisocitrate dehydratase: acnA (AVL57_02965).
3) cis-Aconitate <=> Isocitrate. Isocitrate <=> cis-Aconitate + H2O (R01900, EC 4.2.1.3). Catalysed by aconitate hydratase 2 / 2-methylisocitrate dehydratase: AVL57_04855, AVL57_04865; aconitate hydratase A / 2-methylisocitrate dehydratase: acnA.
4) Isocitrate => Glyoxylate. Isocitrate <=> Succinate + Glyoxylate (R00479, EC 4.1.3.1). Catalysed by isocitrate/methylisocitrate lyase: AVL57_14840.
5) Acetyl-CoA + Glyoxylate <=> (S)-Malate. (S)-Malate + CoA <=> Acetyl-CoA + H2O + Glyoxylate (R00472, EC 2.3.3.9). Catalysed by malate synthase: AVL57_14850.
6) (S)-Malate <=> Oxaloacetate. (S)-Malate + NAD+ <=> Oxaloacetate + NADH + H+ (R00342, EC 1.1.1.37). Catalysed by malate dehydrogenase: AVL57_18240.

Photorespiration (module M00532, partly present):
1) D-Ribulose 1,5-bisphosphate => 2-Phosphoglycolate + 3-Phospho-D-glycerate. Reaction R03140. No gene is listed for this step.
2) 2-Phosphoglycolate => Glycolate. 2-Phosphoglycolate + H2O <=> Glycolate + Orthophosphate (R01334, EC 3.1.3.18). Catalysed by phosphoglycolate phosphatase: AVL57_08035.
3) Glycolate + Oxygen <=> Glyoxylate + Hydrogen peroxide. Reaction R00475. No gene is listed for this step.
4) Hydrogen peroxide => Oxygen. 2 Hydrogen peroxide <=> Oxygen + 2 H2O (R00009, EC 1.11.1.6). Catalysed by catalase: AVL57_13240, AVL57_18400.
5) From the product of step 3: Glyoxylate + L-Glutamate => 2-Oxoglutarate + Glycine. Glycine + 2-Oxoglutarate <=> Glyoxylate + L-Glutamate (R00372, EC 2.6.1.44). Catalysed by alanine-glyoxylate transaminase / serine-glyoxylate transaminase / serine-pyruvate transaminase: AVL57_06235.
- Alternative to step 5: Glyoxylate => Glycine. L-Alanine + Glyoxylate <=> Pyruvate + Glycine (R00369, EC 2.6.1.44). Catalysed by alanine-glyoxylate transaminase / serine-glyoxylate transaminase / serine-pyruvate transaminase: AVL57_06235.
6) Glycine => L-Serine. 5,10-Methylenetetrahydrofolate + Glycine + H2O <=> Tetrahydrofolate + L-Serine (R00945, EC 2.1.2.1). Catalysed by glycine hydroxymethyltransferase: glyA (AVL57_01705), glyA (AVL57_14240).
7) L-Serine + Glyoxylate <=> Hydroxypyruvate + Glycine (R00588, EC 2.6.1.45). Catalysed by alanine-glyoxylate transaminase / serine-glyoxylate transaminase / serine-pyruvate transaminase: AVL57_06235.
8) Hydroxypyruvate => D-Glycerate. D-Glycerate + NAD+ <=> Hydroxypyruvate + NADH + H+ (R01388, EC 1.1.1.29). Catalysed by glycerate dehydrogenase: AVL57_20685.
9) D-Glycerate => 3-Phospho-D-glycerate. ATP + D-Glycerate <=> ADP + 3-Phospho-D-glycerate (R01514, EC 2.7.1.31). Catalysed by D-glycerate 3-kinase: AVL57_07075.
10) From the product of step 7: Glycine => Ammonia. Glycine + Tetrahydrofolate + NAD+ <=> 5,10-Methylenetetrahydrofolate + Ammonia + CO2 + NADH + H+ (R01221, EC 1.4.1.27). Catalysed by glycine cleavage system P protein (glycine dehydrogenase): AVL57_16060; dihydrolipoyl dehydrogenase: AVL57_16245; glycine cleavage system T protein (aminomethyltransferase): gcvT (AVL57_16070); glycine cleavage system H protein: AVL57_16065.

Further reactions:
- Acetyl-CoA => Acetoacetyl-CoA. 2 Acetyl-CoA <=> CoA + Acetoacetyl-CoA (R00238, EC 2.3.1.9). Catalysed by acetyl-CoA C-acetyltransferase: AVL57_08270.
- (2S)-Ethylmalonyl-CoA <=> (2R)-Ethylmalonyl-CoA (R09979, EC 5.1.99.1). Catalysed by methylmalonyl-CoA/ethylmalonyl-CoA epimerase: AVL57_15720.
- (S)-Methylmalonyl-CoA => (R)-Methylmalonyl-CoA. (R)-Methylmalonyl-CoA <=> (S)-Methylmalonyl-CoA (R02765, EC 5.1.99.1). Catalysed by methylmalonyl-CoA/ethylmalonyl-CoA epimerase: AVL57_15720.
- Glycolaldehyde <=> Glycolate. Glycolaldehyde + NAD+ + H2O <=> Glycolate + NADH + H+ (R01333, EC 1.2.1.21). Catalysed by lactaldehyde dehydrogenase / glycolaldehyde dehydrogenase: AVL57_01765, AVL57_04185.
- Glycolate <=> Glyoxylate. Glycolate + NAD+ <=> Glyoxylate + NADH + H+ (R00717, EC 1.1.1.29). Catalysed by glycerate dehydrogenase: AVL57_20685.
- L-Glutamate => L-Glutamine. ATP + L-Glutamate + Ammonia <=> ADP + Orthophosphate + L-Glutamine (R00253, EC 6.3.1.2). Catalysed by glutamine synthetase: glnA (AVL57_17100).
- Hydroxypyruvate <=> 2-Hydroxy-3-oxopropanoate (R01394, EC 5.3.1.22). Catalysed by hydroxypyruvate isomerase: AVL57_02910.
- D-Glycerate => 2-Phospho-D-glycerate. D-Glycerate + ATP <=> 2-Phospho-D-glycerate + ADP (R08572, EC 2.7.1.165). Catalysed by glycerate 2-kinase: AVL57_16840.
- Acetate => Acetyl-CoA. ATP + Acetate + CoA <=> AMP + Diphosphate + Acetyl-CoA (R00235, EC 6.2.1.1). Catalysed by acetyl-CoA synthetase: AVL57_18365.
- 4-Hydroxy-2-oxoglutarate <=> Pyruvate + Glyoxylate (R00470, EC 4.1.3.42). Catalysed by 2-dehydro-3-deoxyphosphogluconate aldolase / (4S)-4-hydroxy-2-oxoglutarate aldolase: AVL57_12845, AVL57_17705.
- N-Formylderivatives => Formate. 10-Formyltetrahydrofolate + H2O <=> Formate + Tetrahydrofolate (R00944, EC 3.5.1.10). Catalysed by formyltetrahydrofolate deformylase: AVL57_01730, AVL57_03080.

Modules complete in this genome:
- Glyoxylate cycle (M00012)
- Glycine cleavage system (M00621)
